thiamine diphosphate biosynthesis II (Bacillus) in an organism or community that the file does not name
Subsystem of GCA_900200035.1 (dienerlab/2026_strain_course), a genome-scale metabolic model of an organism or community that the file does not name. It holds 3 reactions and 2 genes.

- 4-Methyl-5--2-phosphoethyl-thiazole + 4-Amino-2-methyl-5-diphosphomethylpyrimidine => PPi + Thiamine phosphate in the cytosol. 2-methyl-4-amino-5-hydroxymethylpyrimidine-diphosphate:4-methyl-5-(2-phosphoethyl)-thiazole 2-methyl-4-aminopyridine-5-methenyltransferase (EC 2.5.1.3), encoded by FZTC01000008_1_21.
- H+ + ATP + Thiamine phosphate => TPP + ADP in the cytosol. ATP:thiamin-phosphate phosphotransferase (EC 2.7.4.16), encoded by FZTC01000015_1_198.
- H+ + 4-Amino-2-methyl-5-diphosphomethylpyrimidine + 2-(2-Carboxy-4-methylthiazol-5-yl)ethyl phosphate => PPi + CO2 + Thiamine phosphate in the cytosol. thiamine-phosphate diphosphorylase (EC 2.5.1.3), encoded by FZTC01000008_1_21.

Genes: FZTC01000015_1_198, FZTC01000008_1_21